A KEGG organism pathway
Organism: Ralstonia pseudosolanacearum FQY_4 (Prokaryotes > Bacteria > Betaproteobacteria > Ralstonia)
Genes are placed on KEGG's reference pathway by orthology. The organism may not use every step.

## Genes
  tolC (F504_711): Type I secretion outer membrane protein, TolC precursor [K12340]
  F504_3733: putative outer membrane chanel lipoprotein [K12340]
  F504_4928: hypothetical protein [K12340]
  F504_3734: HlyD family secretion protein [K11003]
  F504_3735: cyclolysin secretion ATP-binding protein [K11004]
  F504_4344: Type III secretion outermembrane pore forming protein (YscC,MxiD,HrcC, InvG) [K03219]
  F504_4351: Type III secretion bridge between inner and outermembrane lipoprotein (YscJ,HrcJ,EscJ, PscJ) [K03222]
  F504_4358: Type III secretion inner membrane protein (YscR) [K03226]
  F504_4359: Type III secretion inner membrane protein (YscS) [K03227]
  F504_4346: Type III secretion inner membrane protein (YscT) [K03228]
  F504_4354: Type III secretion inner membrane protein (YscU,SpaS,EscU,HrcU,SsaU,-like proteinous to flagellar export components) [K03229]
  F504_4355: Type III secretion inner membrane channel protein (LcrD,HrcV,EscV,SsaV) [K03230]
  fliI (F504_4348): Flagellum-specific ATP synthase FliI [K03224; EC 7.4.2.8]
  F504_4357: Type III secretion inner membrane protein (YscQ) [K03225]
  F504_4349: type III secretion protein [K03223]
  F504_3136: General secretion pathway protein D [K02453]
  F504_2260: putative secretion system X protein GspD-like protein [K02453]
  F504_3595: putative secretion system X protein GspD-like protein [K02453]
  F504_3126: General secretion pathway protein C [K02452]
  F504_3138: General secretion pathway protein F [K02455]
  F504_2266: putative secretion system X protein GspF-like protein [K02455]
  F504_3601: putative secretion system X protein GspF-like protein [K02455]
  F504_3127: General secretion pathway protein G [K02456]
  F504_2267: putative secretion system X protein GspG-like 3 [K02456]
  F504_2258: putative secretion system X protein GspG-like 2 [K02456]
  F504_2259: putative secretion system X protein GspG-like protein [K02456]
  F504_3593: putative secretion system X protein GspG-like 2 [K02456]
  F504_3594: putative secretion system X protein GspG-like protein [K02456]
  F504_3602: putative secretion system X protein GspG-like 3 [K02456]
  F504_3128: General secretion pathway protein H [K02457]
  F504_3129: General secretion pathway protein I [K02458]
  F504_3130: General secretion pathway protein J [K02459]
  F504_3131: General secretion pathway protein K [K02460]
  F504_3133: General secretion pathway protein L [K02461]
  F504_3134: General secretion pathway protein M [K02462]
  F504_3137: General secretion pathway protein E [K02454; EC 7.4.2.8]
  F504_2265: putative secretion system X protein GspE-like protein [K02454; EC 7.4.2.8]
  F504_3600: putative secretion system X protein GspE-like protein [K02454; EC 7.4.2.8]
  secD (F504_2636): Protein-export membrane protein SecD [K03072]
  secF (F504_2637): Protein-export membrane protein SecF [K03074]
  F504_3011: Preprotein translocase subunit SecE [K03073]
  secG (F504_2017): Preprotein translocase subunit SecG [K03075]
  F504_2969: Preprotein translocase secY subunit [K03076]
  yajC (F504_2635): Preprotein translocase subunit YajC [K03210]
  yidC (F504_4): Inner membrane protein translocase component YidC, long form [K03217]
  F504_2762: Protein export cytoplasm protein SecA ATPase RNA helicase [K03070; EC 7.4.2.8]
  F504_407: Signal recognition particle receptor protein FtsY (alpha subunit) [K03110]
  F504_377: Protein export cytoplasm chaperone protein (SecB, maintains protein to be exported in unfolded state) [K03071]
  F504_2738: Signal recognition particle, subunit Ffh SRP54 [K03106; EC 3.6.5.4]
  tetA (F504_2907): Twin-arginine translocation protein TatA [K03116]
  tetB (F504_2906): Twin-arginine translocation protein TatB [K03117]
  tatC (F504_2905): Twin-arginine translocation protein TatC [K03118]
  virD4 (F504_1126): Type IV secretion system protein VirD4 [K03205; EC 7.4.2.8]
  vgrG (F504_4045): VgrG protein [K11904]
  F504_3258: putative vgr-related protein [K11904]
  F504_3476: VgrG protein [K11904]
  F504_2863: VgrG protein [K11904]
  F504_4596: putative vgr-related protein [K11904]
  F504_4483: VgrG protein [K11904]
  vgrG (F504_4471): VgrG protein [K11904]
  F504_4839: VgrG protein [K11904]
  F504_4476: Hypothetical Protein [K11903]
  F504_4480: Type VI secretion lipoprotein/VasD [K11906]
  F504_4455: IcmF-related protein [K11891]
  F504_4482: putative transmembrane protein [K11892]
  clpB (F504_4472): ClpB protein [K11907]

This pathway is Bacterial secretion system - Ralstonia pseudosolanacearum FQY_4.
KEGG pathway rse03070
Class: Environmental Information Processing > Membrane transport

Gram-negative bacteria secrete a wide range of proteins whose functions include biogenesis of organelles, such as pilli and flagella, nutrient acquisition, virulence, and efflux of drugs and other toxins. Six distinct secretion systems have been shown to mediate protein export through the inner and outer membranes of Gram-negative bacteria. These pathways are highly conserved throughout the Gram-negative bacterial species. In Gram-positive bacteria, secreted proteins are commonly translocated across the single membrane by the Sec pathway or the two-arginine (Tat) pathway.
